Pathway: Metabolic pathways - Paenibacillus amylolyticus (part 1 of 3)
KEGG pathway pamy01100
Organism: Paenibacillus amylolyticus (Prokaryotes > Bacteria > Bacilli > Paenibacillus)
Derived from the reference map by orthology, which does not show that the pathway is active here.
Class: Pathway map

Fatty acid biosynthesis, elongation (module M00083, complete in this genome)
1. Acetyl-[acyl-carrier protein] + Malonyl-[acyl-carrier protein] <=> Acetoacetyl-[acp]. Acetyl-[acyl-carrier protein] + Malonyl-[acyl-carrier protein] <=> Acetoacetyl-[acp] + CO2 + Acyl-carrier protein (R04355, EC 2.3.1.179). Catalysed by 3-oxoacyl-[acyl-carrier-protein] synthase II: fabF (V6668_11215).
2. Acetoacetyl-[acp] <=> (3R)-3-Hydroxybutanoyl-[acyl-carrier protein]. (3R)-3-Hydroxybutanoyl-[acyl-carrier protein] + NADP+ <=> Acetoacetyl-[acp] + NADPH + H+ (R04533, EC 1.1.1.100). Catalysed by 3-oxoacyl-[acyl-carrier protein] reductase: fabG (V6668_11205).
3. (3R)-3-Hydroxybutanoyl-[acyl-carrier protein] <=> But-2-enoyl-[acyl-carrier protein]. (3R)-3-Hydroxybutanoyl-[acyl-carrier protein] <=> But-2-enoyl-[acyl-carrier protein] + H2O (R04428, EC 4.2.1.59). Catalysed by 3-hydroxyacyl-[acyl-carrier-protein] dehydratase: fabZ (P9222_08825), fabZ (V6668_27480).
4. But-2-enoyl-[acyl-carrier protein] <=> Butyryl-[acp]. Reaction R04429 or R04430. No gene is listed for this step.
5. Butyryl-[acp] + Malonyl-[acyl-carrier protein] <=> 3-Oxohexanoyl-[acp]. Butyryl-[acp] + Malonyl-[acyl-carrier protein] <=> 3-Oxohexanoyl-[acp] + CO2 + Acyl-carrier protein (R04952, EC 2.3.1.179). Catalysed by 3-oxoacyl-[acyl-carrier-protein] synthase II: fabF.
6. 3-Oxohexanoyl-[acp] <=> (3R)-3-Hydroxyhexanoyl-[acyl-carrier protein]. (3R)-3-Hydroxyhexanoyl-[acyl-carrier protein] + NADP+ <=> 3-Oxohexanoyl-[acp] + NADPH + H+ (R04953, EC 1.1.1.100). Catalysed by 3-oxoacyl-[acyl-carrier protein] reductase: fabG.
7. (3R)-3-Hydroxyhexanoyl-[acyl-carrier protein] <=> trans-Hex-2-enoyl-[acp]. (3R)-3-Hydroxyhexanoyl-[acyl-carrier protein] <=> trans-Hex-2-enoyl-[acp] + H2O (R04954, EC 4.2.1.59). Catalysed by 3-hydroxyacyl-[acyl-carrier-protein] dehydratase: fabZ.
8. trans-Hex-2-enoyl-[acp] <=> Hexanoyl-[acp]. Reaction R04955 or R04956. No gene is listed for this step.
9. Hexanoyl-[acp] + Malonyl-[acyl-carrier protein] <=> 3-Oxooctanoyl-[acp]. Hexanoyl-[acp] + Malonyl-[acyl-carrier protein] <=> 3-Oxooctanoyl-[acp] + CO2 + Acyl-carrier protein (R04957, EC 2.3.1.179). Catalysed by 3-oxoacyl-[acyl-carrier-protein] synthase II: fabF.
10. 3-Oxooctanoyl-[acp] <=> (3R)-3-Hydroxyoctanoyl-[acyl-carrier protein]. (3R)-3-Hydroxyoctanoyl-[acyl-carrier protein] + NADP+ <=> 3-Oxooctanoyl-[acp] + NADPH + H+ (R04536, EC 1.1.1.100). Catalysed by 3-oxoacyl-[acyl-carrier protein] reductase: fabG.
11. (3R)-3-Hydroxyoctanoyl-[acyl-carrier protein] <=> trans-Oct-2-enoyl-[acp]. (3R)-3-Hydroxyoctanoyl-[acyl-carrier protein] <=> trans-Oct-2-enoyl-[acp] + H2O (R04537, EC 4.2.1.59). Catalysed by 3-hydroxyacyl-[acyl-carrier-protein] dehydratase: fabZ.
12. trans-Oct-2-enoyl-[acp] <=> Octanoyl-[acp]. Reaction R04958 or R04959. No gene is listed for this step.
13. Octanoyl-[acp] + Malonyl-[acyl-carrier protein] <=> 3-Oxodecanoyl-[acp]. Octanoyl-[acp] + Malonyl-[acyl-carrier protein] <=> 3-Oxodecanoyl-[acp] + CO2 + Acyl-carrier protein (R04960, EC 2.3.1.179). Catalysed by 3-oxoacyl-[acyl-carrier-protein] synthase II: fabF.
14. 3-Oxodecanoyl-[acp] <=> (3R)-3-Hydroxydecanoyl-[acyl-carrier protein]. (3R)-3-Hydroxydecanoyl-[acyl-carrier protein] + NADP+ <=> 3-Oxodecanoyl-[acp] + NADPH (R04534, EC 1.1.1.100). Catalysed by 3-oxoacyl-[acyl-carrier protein] reductase: fabG.
15. (3R)-3-Hydroxydecanoyl-[acyl-carrier protein] <=> trans-Dec-2-enoyl-[acp]. (3R)-3-Hydroxydecanoyl-[acyl-carrier protein] <=> trans-Dec-2-enoyl-[acp] + H2O (R04535, EC 4.2.1.59). Catalysed by 3-hydroxyacyl-[acyl-carrier-protein] dehydratase: fabZ.
16. trans-Dec-2-enoyl-[acp] <=> Decanoyl-[acp]. Reaction R04961 or R04962. No gene is listed for this step.
17. Decanoyl-[acp] + Malonyl-[acyl-carrier protein] <=> 3-Oxododecanoyl-[acp]. Decanoyl-[acp] + Malonyl-[acyl-carrier protein] <=> 3-Oxododecanoyl-[acp] + CO2 + Acyl-carrier protein (R04963, EC 2.3.1.179). Catalysed by 3-oxoacyl-[acyl-carrier-protein] synthase II: fabF.
18. 3-Oxododecanoyl-[acp] <=> (3R)-3-Hydroxydodecanoyl-[acyl-carrier protein]. (3R)-3-Hydroxydodecanoyl-[acyl-carrier protein] + NADP+ <=> 3-Oxododecanoyl-[acp] + NADPH + H+ (R04964, EC 1.1.1.100). Catalysed by 3-oxoacyl-[acyl-carrier protein] reductase: fabG.
19. (3R)-3-Hydroxydodecanoyl-[acyl-carrier protein] <=> trans-Dodec-2-enoyl-[acp]. (3R)-3-Hydroxydodecanoyl-[acyl-carrier protein] <=> trans-Dodec-2-enoyl-[acp] + H2O (R04965, EC 4.2.1.59). Catalysed by 3-hydroxyacyl-[acyl-carrier-protein] dehydratase: fabZ.
20. trans-Dodec-2-enoyl-[acp] <=> Dodecanoyl-[acyl-carrier protein]. Reaction R04724 or R04725. No gene is listed for this step.
21. Dodecanoyl-[acyl-carrier protein] + Malonyl-[acyl-carrier protein] <=> 3-Oxotetradecanoyl-[acp]. Dodecanoyl-[acyl-carrier protein] + Malonyl-[acyl-carrier protein] <=> 3-Oxotetradecanoyl-[acp] + CO2 + Acyl-carrier protein (R04726, EC 2.3.1.179). Catalysed by 3-oxoacyl-[acyl-carrier-protein] synthase II: fabF.
22. 3-Oxotetradecanoyl-[acp] <=> (3R)-3-Hydroxytetradecanoyl-[acyl-carrier protein]. (3R)-3-Hydroxytetradecanoyl-[acyl-carrier protein] + NADP+ <=> 3-Oxotetradecanoyl-[acp] + NADPH + H+ (R04566, EC 1.1.1.100). Catalysed by 3-oxoacyl-[acyl-carrier protein] reductase: fabG.
23. (3R)-3-Hydroxytetradecanoyl-[acyl-carrier protein] <=> trans-Tetradec-2-enoyl-[acp]. (3R)-3-Hydroxytetradecanoyl-[acyl-carrier protein] <=> trans-Tetradec-2-enoyl-[acp] + H2O (R04568, EC 4.2.1.59). Catalysed by 3-hydroxyacyl-[acyl-carrier-protein] dehydratase: fabZ.
24. trans-Tetradec-2-enoyl-[acp] <=> Tetradecanoyl-[acp]. Reaction R04966 or R04967. No gene is listed for this step.
25. Tetradecanoyl-[acp] + Malonyl-[acyl-carrier protein] <=> 3-Oxohexadecanoyl-[acp]. Tetradecanoyl-[acp] + Malonyl-[acyl-carrier protein] <=> 3-Oxohexadecanoyl-[acp] + CO2 + Acyl-carrier protein (R04968, EC 2.3.1.179). Catalysed by 3-oxoacyl-[acyl-carrier-protein] synthase II: fabF.
26. 3-Oxohexadecanoyl-[acp] <=> (3R)-3-Hydroxypalmitoyl-[acyl-carrier protein]. (3R)-3-Hydroxypalmitoyl-[acyl-carrier protein] + NADP+ <=> 3-Oxohexadecanoyl-[acp] + NADPH + H+ (R04543, EC 1.1.1.100). Catalysed by 3-oxoacyl-[acyl-carrier protein] reductase: fabG.
27. (3R)-3-Hydroxypalmitoyl-[acyl-carrier protein] <=> trans-Hexadec-2-enoyl-[acp]. (3R)-3-Hydroxypalmitoyl-[acyl-carrier protein] <=> trans-Hexadec-2-enoyl-[acp] + H2O (R04544, EC 4.2.1.59). Catalysed by 3-hydroxyacyl-[acyl-carrier-protein] dehydratase: fabZ.
28. trans-Hexadec-2-enoyl-[acp] <=> Hexadecanoyl-[acp]. Reaction R04969 or R04970. No gene is listed for this step.

Glycolysis, core module involving three-carbon compounds (module M00002, complete in this genome)
1. Glycerone phosphate <=> D-Glyceraldehyde 3-phosphate. D-Glyceraldehyde 3-phosphate <=> Glycerone phosphate (R01015, EC 5.3.1.1). Catalysed by triosephosphate isomerase (TIM): tpiA (V6668_00930).
2. D-Glyceraldehyde 3-phosphate <=> 3-Phospho-D-glyceroyl phosphate. D-Glyceraldehyde 3-phosphate + Orthophosphate + NAD+ <=> 3-Phospho-D-glyceroyl phosphate + NADH + H+ (R01061, EC 1.2.1.12). Catalysed by glyceraldehyde 3-phosphate dehydrogenase (phosphorylating): gap (V6668_00920).
3. 3-Phospho-D-glyceroyl phosphate <=> 3-Phospho-D-glycerate. ATP + 3-Phospho-D-glycerate <=> ADP + 3-Phospho-D-glyceroyl phosphate (R01512, EC 2.7.2.3). Catalysed by phosphoglycerate kinase: V6668_00925.
4. 3-Phospho-D-glycerate <=> 2-Phospho-D-glycerate. 2-Phospho-D-glycerate <=> 3-Phospho-D-glycerate (R01518, EC 5.4.2.12). Catalysed by 2,3-bisphosphoglycerate-independent phosphoglycerate mutase: gpmI (P9222_04375), gpmI (V6668_00935).
5. 2-Phospho-D-glycerate <=> Phosphoenolpyruvate. 2-Phospho-D-glycerate <=> Phosphoenolpyruvate + H2O (R00658, EC 4.2.1.11). Catalysed by enolase 1/2/3: eno (P9222_04370), eno (V6668_00940).
6. Phosphoenolpyruvate <=> Pyruvate. ATP + Pyruvate <=> ADP + Phosphoenolpyruvate (R00200, EC 2.7.1.40). Catalysed by pyruvate kinase: pyk (V6668_01580), pyk (V6668_09830).

Leucine biosynthesis, 2-oxoisovalerate => 2-oxoisocaproate (module M00432, complete in this genome)
1. 3-Methyl-2-oxobutanoic acid + Acetyl-CoA <=> alpha-Isopropylmalate. alpha-Isopropylmalate + CoA <=> Acetyl-CoA + 3-Methyl-2-oxobutanoic acid + H2O (R01213, EC 2.3.3.13). Catalysed by 2-isopropylmalate synthase: V6668_08955.
2. alpha-Isopropylmalate => (2R,3S)-3-Isopropylmalate. alpha-Isopropylmalate <=> 2-Isopropylmaleate + H2O (R03968, EC 4.2.1.33). Catalysed by 3-isopropylmalate/(R)-2-methylmalate dehydratase large subunit: leuC (P9222_18050), leuC (V6668_18690); 3-isopropylmalate/(R)-2-methylmalate dehydratase small subunit: leuD (P9222_18055), leuD (V6668_18685). Then: (2R,3S)-3-Isopropylmalate <=> 2-Isopropylmaleate + H2O (R04001, EC 4.2.1.33). Catalysed by 3-isopropylmalate/(R)-2-methylmalate dehydratase large subunit: leuC; 3-isopropylmalate/(R)-2-methylmalate dehydratase small subunit: leuD.
3. (2R,3S)-3-Isopropylmalate <=> 4-Methyl-2-oxopentanoate. (2R,3S)-3-Isopropylmalate + NAD+ <=> (2S)-2-Isopropyl-3-oxosuccinate + NADH + H+ (R04426, EC 1.1.1.85). Catalysed by 3-isopropylmalate dehydrogenase: leuB (P9222_28910), leuB (V6668_08965). Then: 4-Methyl-2-oxopentanoate + CO2 <=> (2S)-2-Isopropyl-3-oxosuccinate (R01652). Non-enzymatic.

Lipoic acid biosynthesis, plants and bacteria, octanoyl-ACP => dihydrolipoyl-E2/H (module M00881, complete in this genome)
1. Octanoyl-[acp] <=> [Lipoyl-carrier protein E2]-N6-octanoyl-L-lysine. Octanoyl-[acp] + Lipoyl-carrier protein E2 <=> [Lipoyl-carrier protein E2]-N6-octanoyl-L-lysine + Acyl-carrier protein (R12427, EC 2.3.1.181). Catalysed by lipoyl(octanoyl) transferase: lipB (P9222_17110).
2. [Lipoyl-carrier protein E2]-N6-octanoyl-L-lysine <=> Enzyme N6-(dihydrolipoyl)lysine. [Lipoyl-carrier protein E2]-N6-octanoyl-L-lysine + [Fe-S] cluster scaffold protein carrying a [4Fe-4S]2+ cluster + 2 S-Adenosyl-L-methionine + 2 Reduced [2Fe-2S] ferredoxin + 8 H+ <=> Enzyme N6-(dihydrolipoyl)lysine + [Fe-S] cluster scaffold protein + 2 Hydrogen sulfide + 4 Fe2+ + 2 L-Methionine + 2 5'-Deoxyadenosine + 2 Oxidized [2Fe-2S] ferredoxin (R12423, EC 2.8.1.8). Catalysed by lipoyl synthase: lipA (P9222_11520).
3. From the substrate of step 1: Octanoyl-[acp] <=> [Glycine cleavage system H]-N6-octanoyl-L-lysine. Octanoyl-[acp] + Glycine cleavage system H <=> [Glycine cleavage system H]-N6-octanoyl-L-lysine + Acyl-carrier protein (R12428, EC 2.3.1.181). Catalysed by lipoyl(octanoyl) transferase: lipB.
4. [Glycine cleavage system H]-N6-octanoyl-L-lysine <=> Dihydrolipoylprotein. [Glycine cleavage system H]-N6-octanoyl-L-lysine + [Fe-S] cluster scaffold protein carrying a [4Fe-4S]2+ cluster + 2 S-Adenosyl-L-methionine + 2 Reduced [2Fe-2S] ferredoxin + 8 H+ <=> Dihydrolipoylprotein + [Fe-S] cluster scaffold protein + 2 Hydrogen sulfide + 4 Fe2+ + 2 L-Methionine + 2 5'-Deoxyadenosine + 2 Oxidized [2Fe-2S] ferredoxin (R12424, EC 2.8.1.8). Catalysed by lipoyl synthase: lipA.

Coenzyme A biosynthesis, pantothenate => CoA (module M00120, complete in this genome)
1. Pantothenate <=> D-4'-Phosphopantothenate. Reaction R03018. No gene is listed for this step.
2. D-4'-Phosphopantothenate <=> (R)-4'-Phosphopantothenoyl-L-cysteine. CTP + D-4'-Phosphopantothenate + L-Cysteine <=> CMP + Diphosphate + (R)-4'-Phosphopantothenoyl-L-cysteine (R04231, EC 6.3.2.5). Catalysed by phosphopantothenoylcysteine decarboxylase / phosphopantothenate---cysteine ligase: coaBC (P9222_16395).
3. (R)-4'-Phosphopantothenoyl-L-cysteine <=> Pantetheine 4'-phosphate. (R)-4'-Phosphopantothenoyl-L-cysteine <=> Pantetheine 4'-phosphate + CO2 (R03269, EC 4.1.1.36). Catalysed by phosphopantothenoylcysteine decarboxylase / phosphopantothenate---cysteine ligase: coaBC.
4. Pantetheine 4'-phosphate <=> Dephospho-CoA. Reaction R03035. No gene is listed for this step.
5. Dephospho-CoA <=> CoA. ATP + Dephospho-CoA <=> ADP + CoA (R00130, EC 2.7.1.24). Catalysed by dephospho-CoA kinase: coaE (P9222_27945).

Citrate cycle (TCA cycle, Krebs cycle) (module M00009, partly present)
1. Acetyl-CoA + Oxaloacetate <=> Citrate. Reaction R00351. No gene is listed for this step.
2. Citrate <=> Isocitrate. Citrate <=> cis-Aconitate + H2O (R01325, EC 4.2.1.3). Catalysed by aconitate hydratase A / 2-methylisocitrate dehydratase: acnA (V6668_03575). Then: Isocitrate <=> cis-Aconitate + H2O (R01900, EC 4.2.1.3). Catalysed by aconitate hydratase A / 2-methylisocitrate dehydratase: acnA. Alternatively: Citrate <=> Isocitrate (R01324, EC 4.2.1.3). Catalysed by aconitate hydratase A / 2-methylisocitrate dehydratase: acnA.
3. Isocitrate <=> 2-Oxoglutarate. Isocitrate + NADP+ <=> Oxalosuccinate + NADPH + H+ (R01899, EC 1.1.1.42). Catalysed by isocitrate dehydrogenase: icd (V6668_09855). Then: Oxalosuccinate <=> 2-Oxoglutarate + CO2 (R00268, EC 1.1.1.42). Catalysed by isocitrate dehydrogenase: icd. Alternatively: Isocitrate + NADP+ <=> 2-Oxoglutarate + CO2 + NADPH + H+ (R00267, EC 1.1.1.42). Catalysed by isocitrate dehydrogenase: icd.
4. 2-Oxoglutarate + Enzyme N6-(lipoyl)lysine => [Dihydrolipoyllysine-residue succinyltransferase] S-succinyldihydrolipoyllysine. Reaction R00621 then R03316 or R01700. No gene is listed for this step.
5. [Dihydrolipoyllysine-residue succinyltransferase] S-succinyldihydrolipoyllysine => Succinyl-CoA + Enzyme N6-(dihydrolipoyl)lysine. Reaction R02570. No gene is listed for this step.
6. Enzyme N6-(dihydrolipoyl)lysine <=> Enzyme N6-(lipoyl)lysine. Reaction R07618. No gene is listed for this step.
7. Succinyl-CoA <=> Succinate. ATP + Succinate + CoA <=> ADP + Orthophosphate + Succinyl-CoA (R00405, EC 6.2.1.5). Catalysed by succinyl-CoA synthetase alpha subunit: sucD (V6668_11350); succinyl-CoA synthetase beta subunit: sucC (V6668_11345).
8. Succinate <=> Fumarate. Quinone + Succinate <=> Hydroquinone + Fumarate (R02164, EC 1.3.5.1). Catalysed by succinate dehydrogenase flavoprotein subunit: sdhA (V6668_24530); succinate dehydrogenase iron-sulfur subunit: sdhB (V6668_24525).
9. Fumarate <=> (S)-Malate. (S)-Malate <=> Fumarate + H2O (R01082, EC 4.2.1.2). Catalysed by fumarate hydratase, class II: fumC (V6668_17230).
10. (S)-Malate <=> Oxaloacetate. (S)-Malate + NAD+ <=> Oxaloacetate + NADH + H+ (R00342, EC 1.1.1.37). Catalysed by malate dehydrogenase: mdh (V6668_09860). Alternatively: (S)-Malate + Quinone <=> Oxaloacetate + Hydroquinone (R00361, EC 1.1.5.4). Catalysed by malate dehydrogenase (quinone): V6668_29865.

De novo purine biosynthesis, PRPP + glutamine => IMP (module M00048, partly present)
1. 5-Phospho-alpha-D-ribose 1-diphosphate + L-Glutamine <=> 5-Phosphoribosylamine. Reaction R01072. No gene is listed for this step.
2. 5-Phosphoribosylamine <=> 5'-Phosphoribosylglycinamide. ATP + 5-Phosphoribosylamine + Glycine <=> ADP + Orthophosphate + 5'-Phosphoribosylglycinamide (R04144, EC 6.3.4.13). Catalysed by phosphoribosylamine---glycine ligase: purD (P9222_01270).
3. 5'-Phosphoribosylglycinamide <=> 5'-Phosphoribosyl-N-formylglycinamide. 10-Formyltetrahydrofolate + 5'-Phosphoribosylglycinamide <=> Tetrahydrofolate + 5'-Phosphoribosyl-N-formylglycinamide (R04325, EC 2.1.2.2). Catalysed by phosphoribosylglycinamide formyltransferase 1: purN (P9222_01280).
4. 5'-Phosphoribosyl-N-formylglycinamide <=> 2-(Formamido)-N1-(5'-phosphoribosyl)acetamidine. ATP + 5'-Phosphoribosyl-N-formylglycinamide + L-Glutamine + H2O <=> ADP + Orthophosphate + 2-(Formamido)-N1-(5'-phosphoribosyl)acetamidine + L-Glutamate (R04463, EC 6.3.5.3). Catalysed by phosphoribosylformylglycinamidine synthase subunit PurS: purS (P9222_01310), purS (V6668_03845); phosphoribosylformylglycinamidine synthase subunit PurQ / glutaminase: purQ (P9222_01305), purQ (V6668_03850); phosphoribosylformylglycinamidine synthase subunit PurL: purL (V6668_03855).
5. 2-(Formamido)-N1-(5'-phosphoribosyl)acetamidine <=> Aminoimidazole ribotide. ATP + 2-(Formamido)-N1-(5'-phosphoribosyl)acetamidine <=> ADP + Orthophosphate + Aminoimidazole ribotide (R04208, EC 6.3.3.1). Catalysed by phosphoribosylformylglycinamidine cyclo-ligase: purM (V6668_03870).
6. Aminoimidazole ribotide <=> 5-Carboxyamino-1-(5-phospho-D-ribosyl)imidazole. ATP + Aminoimidazole ribotide + HCO3- <=> ADP + Orthophosphate + 5-Carboxyamino-1-(5-phospho-D-ribosyl)imidazole (R07404, EC 6.3.4.18). Catalysed by 5-(carboxyamino)imidazole ribonucleotide synthase: purK (P9222_01325).
7. 5-Carboxyamino-1-(5-phospho-D-ribosyl)imidazole <=> 1-(5-Phospho-D-ribosyl)-5-amino-4-imidazolecarboxylate (R07405, EC 5.4.99.18). Catalysed by 5-(carboxyamino)imidazole ribonucleotide mutase: purE (P9222_01330), purE (V6668_03825).
8. 1-(5-Phospho-D-ribosyl)-5-amino-4-imidazolecarboxylate <=> 1-(5'-Phosphoribosyl)-5-amino-4-(N-succinocarboxamide)-imidazole. ATP + 1-(5-Phospho-D-ribosyl)-5-amino-4-imidazolecarboxylate + L-Aspartate <=> ADP + Orthophosphate + 1-(5'-Phosphoribosyl)-5-amino-4-(N-succinocarboxamide)-imidazole (R04591, EC 6.3.2.6). Catalysed by phosphoribosylaminoimidazole-succinocarboxamide synthase: V6668_03840.
9. 1-(5'-Phosphoribosyl)-5-amino-4-(N-succinocarboxamide)-imidazole <=> 1-(5'-Phosphoribosyl)-5-amino-4-imidazolecarboxamide. 1-(5'-Phosphoribosyl)-5-amino-4-(N-succinocarboxamide)-imidazole <=> Fumarate + 1-(5'-Phosphoribosyl)-5-amino-4-imidazolecarboxamide (R04559, EC 4.3.2.2). Catalysed by adenylosuccinate lyase: purB (V6668_03835).
10. 1-(5'-Phosphoribosyl)-5-amino-4-imidazolecarboxamide <=> 1-(5'-Phosphoribosyl)-5-formamido-4-imidazolecarboxamide. 10-Formyltetrahydrofolate + 1-(5'-Phosphoribosyl)-5-amino-4-imidazolecarboxamide <=> Tetrahydrofolate + 1-(5'-Phosphoribosyl)-5-formamido-4-imidazolecarboxamide (R04560, EC 2.1.2.3). Catalysed by phosphoribosylaminoimidazolecarboxamide formyltransferase / IMP cyclohydrolase: purH (V6668_03880).
11. 1-(5'-Phosphoribosyl)-5-formamido-4-imidazolecarboxamide <=> IMP. IMP + H2O <=> 1-(5'-Phosphoribosyl)-5-formamido-4-imidazolecarboxamide (R01127, EC 3.5.4.10). Catalysed by phosphoribosylaminoimidazolecarboxamide formyltransferase / IMP cyclohydrolase: purH.

Reductive pentose phosphate cycle (Calvin cycle) (module M00165, partly present)
1. CO2 + D-Ribulose 1,5-bisphosphate <=> 3-Phospho-D-glycerate. Reaction R00024. No gene is listed for this step.
2. 3-Phospho-D-glycerate <=> 3-Phospho-D-glyceroyl phosphate. Reaction R01512 (V6668_00925), as in step 3 of module M00002.
3. 3-Phospho-D-glyceroyl phosphate <=> D-Glyceraldehyde 3-phosphate. Reaction R01061 (gap), as in step 2 of module M00002.
4. D-Glyceraldehyde 3-phosphate <=> Glycerone phosphate. Reaction R01015 (tpiA), as in step 1 of module M00002.
5. D-Glyceraldehyde 3-phosphate + Glycerone phosphate <=> D-Fructose 1,6-bisphosphate. D-Fructose 1,6-bisphosphate <=> Glycerone phosphate + D-Glyceraldehyde 3-phosphate (R01068, EC 4.1.2.13). Catalysed by fructose-bisphosphate aldolase, class II: fba (P9222_04700).
6. D-Fructose 1,6-bisphosphate <=> D-Fructose 6-phosphate. D-Fructose 1,6-bisphosphate + H2O <=> D-Fructose 6-phosphate + Orthophosphate (R00762, EC 3.1.3.11). Catalysed by fructose-1,6-bisphosphatase III: V6668_16505.
7. D-Fructose 6-phosphate + D-Glyceraldehyde 3-phosphate <=> D-Erythrose 4-phosphate + D-Xylulose 5-phosphate (R01067, EC 2.2.1.1). Catalysed by transketolase: tkt (V6668_07375).
8. D-Erythrose 4-phosphate + Glycerone phosphate <=> Sedoheptulose 1,7-bisphosphate. Sedoheptulose 1,7-bisphosphate <=> Glycerone phosphate + D-Erythrose 4-phosphate (R01829, EC 4.1.2.13). Catalysed by fructose-bisphosphate aldolase, class II: fba.
9. From the product of step 7: D-Erythrose 4-phosphate + D-Fructose 6-phosphate <=> Sedoheptulose 7-phosphate + D-Glyceraldehyde 3-phosphate. Sedoheptulose 7-phosphate + D-Glyceraldehyde 3-phosphate <=> D-Erythrose 4-phosphate + D-Fructose 6-phosphate (R08575, EC 2.2.1.2). Catalysed by transaldolase: fsa (P9222_11505), fsa (P9222_18535), fsa (V6668_18220), fsa (V6668_25010).
10. From the product of step 8: Sedoheptulose 1,7-bisphosphate <=> Sedoheptulose 7-phosphate. Reaction R01845. No gene is listed for this step.
11. Sedoheptulose 7-phosphate + D-Glyceraldehyde 3-phosphate <=> D-Ribose 5-phosphate + D-Xylulose 5-phosphate (R01641, EC 2.2.1.1). Catalysed by transketolase: tkt.
12. D-Ribose 5-phosphate <=> D-Ribulose 5-phosphate. Reaction R01056. No gene is listed for this step.
13. From the product of step 11: D-Xylulose 5-phosphate <=> D-Ribulose 5-phosphate. D-Ribulose 5-phosphate <=> D-Xylulose 5-phosphate (R01529, EC 5.1.3.1). Catalysed by ribulose-phosphate 3-epimerase: rpe (P9222_16440).
14. D-Ribulose 5-phosphate <=> D-Ribulose 1,5-bisphosphate. Reaction R01523. No gene is listed for this step.

Valine/isoleucine biosynthesis, pyruvate => valine / 2-oxobutanoate => isoleucine (module M00019, partly present)
1. Pyruvate <=> (S)-2-Acetolactate. (S)-2-Acetolactate + CO2 <=> 2 Pyruvate (R00226, EC 2.2.1.6). Catalysed by acetolactate synthase I/II/III large subunit: ilvB (V6668_08940); acetolactate synthase I/III small subunit: ilvN (V6668_08945).
2. (S)-2-Acetolactate <=> 3-Hydroxy-3-methyl-2-oxobutanoic acid (R05071, EC 1.1.1.86). Catalysed by ketol-acid reductoisomerase: ilvC (P9222_28925), ilvC (V6668_08950).
3. 3-Hydroxy-3-methyl-2-oxobutanoic acid => (R)-2,3-Dihydroxy-3-methylbutanoate. (R)-2,3-Dihydroxy-3-methylbutanoate + NADP+ <=> 3-Hydroxy-3-methyl-2-oxobutanoic acid + NADPH + H+ (R04440, EC 1.1.1.86). Catalysed by ketol-acid reductoisomerase: ilvC.
Alternative to steps 2-3: (S)-2-Acetolactate => (R)-2,3-Dihydroxy-3-methylbutanoate. (R)-2,3-Dihydroxy-3-methylbutanoate + NADP+ <=> (S)-2-Acetolactate + NADPH + H+ (R04439, EC 1.1.1.86). Catalysed by ketol-acid reductoisomerase: ilvC.
4. (R)-2,3-Dihydroxy-3-methylbutanoate <=> 3-Methyl-2-oxobutanoic acid. (R)-2,3-Dihydroxy-3-methylbutanoate <=> 3-Methyl-2-oxobutanoic acid + H2O (R04441, EC 4.2.1.9). Catalysed by dihydroxy-acid dehydratase: ilvD (P9222_13255), ilvD (V6668_16715), ilvD (V6668_23325).
5. 3-Methyl-2-oxobutanoic acid <=> L-Valine. Reaction R01214. No gene is listed for this step.
6. New starting compound: 2-Oxobutanoate <=> (S)-2-Aceto-2-hydroxybutanoate. Pyruvate + 2-Oxobutanoate <=> (S)-2-Aceto-2-hydroxybutanoate + CO2 (R08648, EC 2.2.1.6). Catalysed by acetolactate synthase I/II/III large subunit: ilvB; acetolactate synthase I/III small subunit: ilvN.
7. (S)-2-Aceto-2-hydroxybutanoate <=> (R)-3-Hydroxy-3-methyl-2-oxopentanoate (R05069, EC 1.1.1.86). Catalysed by ketol-acid reductoisomerase: ilvC.
8. (R)-3-Hydroxy-3-methyl-2-oxopentanoate => (R)-2,3-Dihydroxy-3-methylpentanoate. (R)-2,3-Dihydroxy-3-methylpentanoate + NADP+ <=> (R)-3-Hydroxy-3-methyl-2-oxopentanoate + NADPH + H+ (R05068, EC 1.1.1.86). Catalysed by ketol-acid reductoisomerase: ilvC.
9. (R)-2,3-Dihydroxy-3-methylpentanoate <=> (S)-3-Methyl-2-oxopentanoic acid. (R)-2,3-Dihydroxy-3-methylpentanoate <=> (S)-3-Methyl-2-oxopentanoic acid + H2O (R05070, EC 4.2.1.9). Catalysed by dihydroxy-acid dehydratase: ilvD.
10. (S)-3-Methyl-2-oxopentanoic acid <=> L-Isoleucine. Reaction R02199. No gene is listed for this step.

Glycolysis (Embden-Meyerhof pathway), glucose => pyruvate (module M00001, partly present)
1. alpha-D-Glucose <=> alpha-D-Glucose 6-phosphate. Reaction R01786 or R02189 or R09085. No gene is listed for this step.
2. alpha-D-Glucose 6-phosphate <=> D-Fructose 6-phosphate (R13199, EC 5.3.1.9). Catalysed by glucose-6-phosphate isomerase: V6668_07385.
3. D-Fructose 6-phosphate <=> D-Fructose 1,6-bisphosphate. ATP + D-Fructose 6-phosphate <=> ADP + D-Fructose 1,6-bisphosphate (R00756, EC 2.7.1.11). Catalysed by 6-phosphofructokinase 1: pfkA (V6668_10405).
4. D-Fructose 1,6-bisphosphate <=> Glycerone phosphate + D-Glyceraldehyde 3-phosphate. Reaction R01068 (fba), as in step 5 of module M00165.
5. Glycerone phosphate <=> D-Glyceraldehyde 3-phosphate. Reaction R01015 (tpiA), as in step 1 of module M00002.
6. D-Glyceraldehyde 3-phosphate <=> 3-Phospho-D-glyceroyl phosphate. Reaction R01061 (gap), as in step 2 of module M00002.
7. 3-Phospho-D-glyceroyl phosphate <=> 3-Phospho-D-glycerate. Reaction R01512 (V6668_00925), as in step 3 of module M00002.
8. 3-Phospho-D-glycerate <=> 2-Phospho-D-glycerate. Reaction R01518 (gpmI), as in step 4 of module M00002.
9. 2-Phospho-D-glycerate <=> Phosphoenolpyruvate. Reaction R00658 (eno), as in step 5 of module M00002.
10. Phosphoenolpyruvate <=> Pyruvate. Reaction R00200 (pyk), as in step 6 of module M00002.

Histidine biosynthesis, PRPP => histidine (module M00026, partly present)
1. 5-Phospho-alpha-D-ribose 1-diphosphate <=> 1-(5-Phospho-D-ribosyl)-ATP. 1-(5-Phospho-D-ribosyl)-ATP + Diphosphate <=> ATP + 5-Phospho-alpha-D-ribose 1-diphosphate (R01071, EC 2.4.2.17). Catalysed by ATP phosphoribosyltransferase: hisG (P9222_04540), hisG (V6668_00775).
2. 1-(5-Phospho-D-ribosyl)-ATP <=> Phosphoribosyl-AMP. 1-(5-Phospho-D-ribosyl)-ATP + H2O <=> Phosphoribosyl-AMP + Diphosphate (R04035, EC 3.6.1.31). Catalysed by phosphoribosyl-AMP cyclohydrolase / phosphoribosyl-ATP pyrophosphohydrolase: hisIE (P9222_04510).
3. Phosphoribosyl-AMP <=> 5-(5-Phospho-D-ribosylaminoformimino)-1-(5-phosphoribosyl)-imidazole-4-carboxamide. Phosphoribosyl-AMP + H2O <=> 5-(5-Phospho-D-ribosylaminoformimino)-1-(5-phosphoribosyl)-imidazole-4-carboxamide (R04037, EC 3.5.4.19). Catalysed by phosphoribosyl-AMP cyclohydrolase / phosphoribosyl-ATP pyrophosphohydrolase: hisIE.
4. 5-(5-Phospho-D-ribosylaminoformimino)-1-(5-phosphoribosyl)-imidazole-4-carboxamide <=> N-(5'-Phospho-D-1'-ribulosylformimino)-5-amino-1-(5''-phospho-D-ribosyl)-4-imidazolecarboxamide. Reaction R04640. No gene is listed for this step.
5. N-(5'-Phospho-D-1'-ribulosylformimino)-5-amino-1-(5''-phospho-D-ribosyl)-4-imidazolecarboxamide <=> D-erythro-1-(Imidazol-4-yl)glycerol 3-phosphate. N-(5'-Phospho-D-1'-ribulosylformimino)-5-amino-1-(5''-phospho-D-ribosyl)-4-imidazolecarboxamide + L-Glutamine <=> D-erythro-1-(Imidazol-4-yl)glycerol 3-phosphate + 1-(5'-Phosphoribosyl)-5-amino-4-imidazolecarboxamide + L-Glutamate (R04558, EC 4.3.2.10). Catalysed by imidazole glycerol-phosphate synthase subunit HisF: hisF (P9222_04515), hisF (V6668_00800).
6. D-erythro-1-(Imidazol-4-yl)glycerol 3-phosphate <=> 3-(Imidazol-4-yl)-2-oxopropyl phosphate. D-erythro-1-(Imidazol-4-yl)glycerol 3-phosphate <=> 3-(Imidazol-4-yl)-2-oxopropyl phosphate + H2O (R03457, EC 4.2.1.19). Catalysed by imidazoleglycerol-phosphate dehydratase: hisB (P9222_04530), hisB (V6668_00785).
7. 3-(Imidazol-4-yl)-2-oxopropyl phosphate <=> L-Histidinol phosphate. L-Histidinol phosphate + 2-Oxoglutarate <=> 3-(Imidazol-4-yl)-2-oxopropyl phosphate + L-Glutamate (R03243, EC 2.6.1.9). Catalysed by histidinol-phosphate aminotransferase: hisC (V6668_18965).
8. L-Histidinol phosphate <=> L-Histidinol. Reaction R03013. No gene is listed for this step.
9. L-Histidinol <=> L-Histidinal. L-Histidinol + NAD+ <=> L-Histidinal + NADH + H+ (R03012, EC 1.1.1.23). Catalysed by histidinol dehydrogenase: hisD (V6668_00780).
10. L-Histidinal <=> L-Histidine. L-Histidinal + H2O + NAD+ <=> L-Histidine + NADH + H+ (R01163, EC 1.1.1.23). Catalysed by histidinol dehydrogenase: hisD.

Pentose phosphate pathway (Pentose phosphate cycle) (module M00004, partly present)
1. beta-D-Glucose 6-phosphate <=> D-Glucono-1,5-lactone 6-phosphate. Reaction R02736 or R10907. No gene is listed for this step.
2. D-Glucono-1,5-lactone 6-phosphate <=> 6-Phospho-D-gluconate. Reaction R02035. No gene is listed for this step.
3. 6-Phospho-D-gluconate <=> D-Ribulose 5-phosphate. 6-Phospho-D-gluconate + NADP+ <=> D-Ribulose 5-phosphate + CO2 + NADPH + H+ (R01528, EC 1.1.1.44). Catalysed by 6-phosphogluconate dehydrogenase: gndA (V6668_18215), gndA (V6668_20610), gnd (V6668_25015). Alternatively: 6-Phospho-D-gluconate + NAD+ <=> D-Ribulose 5-phosphate + CO2 + NADH + H+ (R10221, EC 1.1.1.343). Catalysed by 6-phosphogluconate dehydrogenase: gndA, gnd.
4. D-Ribulose 5-phosphate <=> D-Xylulose 5-phosphate. Reaction R01529 (rpe), as in step 13 of module M00165.
5. From the product of step 3: D-Ribulose 5-phosphate <=> D-Ribose 5-phosphate. Reaction R01056. No gene is listed for this step.
6. D-Ribose 5-phosphate + D-Xylulose 5-phosphate <=> Sedoheptulose 7-phosphate + D-Glyceraldehyde 3-phosphate. Reaction R01641 (tkt), as in step 11 of module M00165.
7. Sedoheptulose 7-phosphate + D-Glyceraldehyde 3-phosphate <=> D-Erythrose 4-phosphate + D-Fructose 6-phosphate. Reaction R08575 (fsa), as in step 9 of module M00165.
8. D-Erythrose 4-phosphate + D-Xylulose 5-phosphate <=> D-Fructose 6-phosphate + D-Glyceraldehyde 3-phosphate. Reaction R01067 (tkt), as in step 7 of module M00165.
9. D-Fructose 6-phosphate <=> alpha-D-Glucose 6-phosphate. Reaction R13199 (V6668_07385), as in step 2 of module M00001.
10. alpha-D-Glucose 6-phosphate <=> beta-D-Glucose 6-phosphate (R02739, EC 5.3.1.9). Catalysed by glucose-6-phosphate isomerase: V6668_07385.

Methionine biosynthesis, aspartate => homoserine => methionine (module M00017, partly present)
1. L-Aspartate <=> 4-Phospho-L-aspartate. Reaction R00480. No gene is listed for this step.
2. 4-Phospho-L-aspartate <=> L-Aspartate 4-semialdehyde. L-Aspartate 4-semialdehyde + Orthophosphate + NADP+ <=> 4-Phospho-L-aspartate + NADPH + H+ (R02291, EC 1.2.1.11). Catalysed by aspartate-semialdehyde dehydrogenase: asd (V6668_13845).
3. L-Aspartate 4-semialdehyde <=> L-Homoserine. L-Homoserine + NAD+ <=> L-Aspartate 4-semialdehyde + NADH + H+ (R01773, EC 1.1.1.3). Catalysed by homoserine dehydrogenase: V6668_23685. Alternatively: L-Homoserine + NADP+ <=> L-Aspartate 4-semialdehyde + NADPH + H+ (R01775, EC 1.1.1.3). Catalysed by homoserine dehydrogenase: V6668_23685.
4. L-Homoserine <=> O-Succinyl-L-homoserine. Succinyl-CoA + L-Homoserine <=> CoA + O-Succinyl-L-homoserine (R01777, EC 2.3.1.46). Catalysed by homoserine O-acetyltransferase/O-succinyltransferase: V6668_16490; homoserine O-succinyltransferase/O-acetyltransferase: metA (P9222_28680).
5. O-Succinyl-L-homoserine <=> L-Cystathionine. O-Succinyl-L-homoserine + L-Cysteine <=> L-Cystathionine + Succinate (R03260, EC 2.5.1.48). Catalysed by cystathionine gamma-synthase: V6668_09160.
6. From the product of step 3: L-Homoserine <=> O-Phospho-L-homoserine. Reaction R01771. No gene is listed for this step.
7. O-Phospho-L-homoserine <=> L-Cystathionine. Reaction R13363. No gene is listed for this step.
8. L-Cystathionine <=> L-Homocysteine. Reaction R01286. No gene is listed for this step.
9. L-Homocysteine <=> L-Methionine. 5-Methyltetrahydrofolate + L-Homocysteine <=> Tetrahydrofolate + L-Methionine (R00946, EC 2.1.1.13). Catalysed by 5-methyltetrahydrofolate--homocysteine methyltransferase: metH (P9222_19060), metH (V6668_17795). Alternatively: 5-Methyltetrahydropteroyltri-L-glutamate + L-Homocysteine <=> Tetrahydropteroyltri-L-glutamate + L-Methionine (R04405, EC 2.1.1.14). Catalysed by 5-methyltetrahydropteroyltriglutamate--homocysteine methyltransferase: metE (V6668_14605).

PreQ1 biosynthesis, GTP => 7-Aminomethyl-7-deazaguanine (module M00988, partly present)
1. GTP <=> Formamidopyrimidine nucleoside triphosphate. GTP + H2O <=> Formamidopyrimidine nucleoside triphosphate (R00428, EC 3.5.4.16). Catalysed by GTP cyclohydrolase IA: folE (P9222_01675), folE (V6668_03495).
2. Formamidopyrimidine nucleoside triphosphate <=> 2,5-Diaminopyrimidine nucleoside triphosphate. Formamidopyrimidine nucleoside triphosphate + H2O <=> 2,5-Diaminopyrimidine nucleoside triphosphate + Formate (R05046, EC 3.5.4.16). Catalysed by GTP cyclohydrolase IA: folE.
3. 2,5-Diaminopyrimidine nucleoside triphosphate <=> 2,5-Diamino-6-(5'-triphosphoryl-3',4'-trihydroxy-2'-oxopentyl)-amino-4-oxopyrimidine (R05048, EC 3.5.4.16). Catalysed by GTP cyclohydrolase IA: folE.
4. 2,5-Diamino-6-(5'-triphosphoryl-3',4'-trihydroxy-2'-oxopentyl)-amino-4-oxopyrimidine <=> 7,8-Dihydroneopterin 3'-triphosphate. 7,8-Dihydroneopterin 3'-triphosphate + H2O <=> 2,5-Diamino-6-(5'-triphosphoryl-3',4'-trihydroxy-2'-oxopentyl)-amino-4-oxopyrimidine (R04639, EC 3.5.4.16). Catalysed by GTP cyclohydrolase IA: folE.
5. 7,8-Dihydroneopterin 3'-triphosphate <=> 6-Carboxy-5,6,7,8-tetrahydropterin. Reaction R09959. No gene is listed for this step.
6. 6-Carboxy-5,6,7,8-tetrahydropterin <=> 7-Carboxy-7-carbaguanine. 6-Carboxy-5,6,7,8-tetrahydropterin <=> 7-Carboxy-7-carbaguanine + Ammonia (R10002, EC 4.3.99.3). Catalysed by 7-carboxy-7-deazaguanine synthase: queE (P9222_31480).
7. 7-Carboxy-7-carbaguanine <=> 7-Cyano-7-carbaguanine. 2 ATP + Ammonia + 7-Carboxy-7-carbaguanine <=> 2 AMP + 2 Diphosphate + 7-Cyano-7-carbaguanine (R09978, EC 6.3.4.20). Catalysed by 7-cyano-7-deazaguanine synthase: queC (V6668_06235).
8. 7-Cyano-7-carbaguanine <=> 7-Aminomethyl-7-carbaguanine. 7-Aminomethyl-7-carbaguanine + 2 NADP+ <=> 7-Cyano-7-carbaguanine + 2 NADPH + 2 H+ (R07605, EC 1.7.1.13). Catalysed by 7-cyano-7-deazaguanine reductase: queF (V6668_06220).

C5 isoprenoid biosynthesis, non-mevalonate pathway (module M00096, partly present)
1. D-Glyceraldehyde 3-phosphate + Pyruvate <=> 1-Deoxy-D-xylulose 5-phosphate. Pyruvate + D-Glyceraldehyde 3-phosphate <=> 1-Deoxy-D-xylulose 5-phosphate + CO2 (R05636, EC 2.2.1.7). Catalysed by 1-deoxy-D-xylulose-5-phosphate synthase: dxs (P9222_16985).
2. 1-Deoxy-D-xylulose 5-phosphate <=> 2-C-Methyl-D-erythritol 4-phosphate. Reaction R05688. No gene is listed for this step.
3. 2-C-Methyl-D-erythritol 4-phosphate <=> 4-(Cytidine 5'-diphospho)-2-C-methyl-D-erythritol. Reaction R05633. No gene is listed for this step.
